# Cardiolipin Biosynthesis CL(8:0/10:0/12:0/i-15:0) (SMP0226204)

Organism: Homo sapiens
Category: Metabolite Pathway / Metabolic

## Summary
Cardiolipin (CL) is an important component of the inner mitochondrial membrane where it constitutes about 20% of the total lipid composition. It is essential for the optimal function of numerous enzymes that are involved in mitochondrial energy metabolism (Wikipedia). Cardiolipin biosynthesis occurs mainly in the mitochondria, but there also exists an alternative synthesis route for CDP-diacylglycerol that takes place in the endoplasmic reticulum. This second route may supplement this pathway. All membrane-localized enzymes are coloured dark green in the image. First, dihydroxyacetone phosphate (or glycerone phosphate) from glycolysis is used by the cytosolic enzyme glycerol-3-phosphate dehydrogenase [NAD(+)] to synthesize sn-glycerol 3-phosphate. Second, the mitochondrial outer membrane enzyme glycerol-3-phosphate acyltransferase esterifies an acyl-group to the sn-1 position of sn-glycerol 3-phosphate to form 1-acyl-sn-glycerol 3-phosphate (lysophosphatidic acid or LPA). Third, the enzyme 1-acyl-sn-glycerol-3-phosphate acyltransferase converts LPA into phosphatidic acid (PA or 1,2-diacyl-sn-glycerol 3-phosphate) by esterifying an acyl-group to the sn-2 position of the glycerol backbone. PA is then transferred to the inner mitochondrial membrane to continue cardiolipin synthesis. Fourth, magnesium-dependent phosphatidate cytidylyltransferase catalyzes the conversion of PA into CDP-diacylglycerol. Fifth, CDP-diacylglycerol--glycerol-3-phosphate 3-phosphatidyltransferase synthesizes phosphatidylglycerophosphate (PGP). Sixth, phosphatidylglycerophosphatase and protein-tyrosine phosphatase dephosphorylates PGP to form phosphatidylglycerol (PG). Last, cardiolipin synthase catalyzes the synthesis of cardiolipin by transferring a phosphatidyl group from a second CDP-diacylglycerol to PG. It requires a divalent metal cation cofactor.

## Reactions among these elements
1. Dihydroxyacetone phosphate + NADH => Glycerol 3-phosphate + NAD; catalysed by Glycerol-3-phosphate dehydrogenase [NAD(+)], cytoplasmic (GPD1)
2. Octanoyl-CoA + Glycerol 3-phosphate => Coenzyme A + LysoPA(8:0/0:0); catalysed by Glycerol-3-phosphate acyltransferase (GPAM)

## Proteins
Glycerol-3-phosphate dehydrogenase [NAD(+)], cytoplasmic (GPD1, P21695); 1-Acyl-sn-glycerol-3-phosphate acyltransferase epsilon (AGPAT5, Q9NUQ2); Phosphatidate cytidylyltransferase 2 (CDS2, O95674); CDP-diacylglycerol--glycerol-3-phosphate 3-phosphatidyltransferase, mitochondrial (PGS1, Q32NB8); Phosphatidylglycerophosphatase and protein-tyrosine phosphatase 1 (PTPMT1, Q8WUK0); Cardiolipin synthase (CRLS1, Q9UJA2); Glycerol-3-phosphate acyltransferase

## Genes in the diagram
GPAM

## Metabolites
Coenzyme A; Cytidine monophosphate; Cytidine triphosphate; Decanoyl-CoA; Dihydroxyacetone phosphate; Glycerol 3-phosphate; Hydrogen Ion; LysoPA(8:0/0:0); NAD; NADH; Octanoyl-CoA; PA(8:0/10:0); PG(16:0/16:0); Phosphate; Pyrophosphate; Water

## References
PMID 16678169, PMID 21173190, PMID 22409430, PMID 16460752, PMID 24549054, PMID 7772607, PMID 14702039, PMID 17974005